Polyketide sugar unit biosynthesis in Erwinia pyrifoliae (strain Ep1/96)
Subsystem of Path2Models BMID000000140270, a genome-scale metabolic model of Erwinia pyrifoliae (strain Ep1/96). It holds 2 reactions and 4 genes.
The model assigns no subsystems; reactions are grouped by the KEGG pathway of their KEGG reaction, so a group may be only a fragment of its pathway. Arrows are two-way because the pipeline did not curate directions.

1. dTDPglucose 4,6-hydro-lyase (MNXR5009_i), EC 4.2.1.46
   H2O + dTDP-4-dehydro-6-deoxy-alpha-D-glucose <-> dTDP-alpha-D-glucose  (intracellular)
   Genes: EpC_01890 or EpC_13990

2. dTTP:alpha-D-glucose-1-phosphate thymidylyltransferase (MNXR31449_i), EC 2.7.7.24, 2.7.7.33
   H(+) + diphosphate(3-) + dTDP-alpha-D-glucose <-> H(+) + dTTP(3-) + alpha-D-glucose 1-phosphate(2-)  (intracellular)
   Genes: EpC_01900 or EpC_14000

Genes: EpC_01890, EpC_13990, EpC_01900, EpC_14000